Secondary transporters in an organism or community that the file does not name
Subsystem of NP_bin_1_pep (JianfengLiu1/Biohydrogen_GEMs_iMeta), a genome-scale metabolic model of an organism or community that the file does not name. It holds 5 reactions and 2 genes.
The model file names no subsystems; reactions are grouped by the subsystem or pathway that their identifiers have in BiGG, VMH, KEGG or MetaCyc, so a group may be only a fragment of its pathway.

- Chorismate [extracellular space] + H+ [extracellular space] => Chorismate [cytosol] + H+ [cytosol]. Chorismate transport inout via proton symport, no gene assigned.
- 2-Dehydro-3-deoxy-D-gluconate [extracellular space] + H+ [extracellular space] => 2-Dehydro-3-deoxy-D-gluconate [cytosol] + H+ [cytosol]. 2-dehydro-3-deoxy-D-gluconate transport via proton symport, reversible, no gene assigned.
- Beta D-Galactose [extracellular space] + H+ [extracellular space] => Beta D-Galactose [cytosol] + H+ [cytosol]. GALt2_3, no gene assigned.
- H+ [extracellular space] + Sodium [extracellular space] => H+ [cytosol] + Sodium [cytosol]. NAt6, encoded by NP_bin_1_GM001145.
- Sodium [extracellular space] + Phosphate [extracellular space] => Sodium [cytosol] + Phosphate [cytosol]. Major Facilitator(MFS) TCDB:2.A.1.14.6, encoded by NP_bin_1_GM000464.

Genes: NP_bin_1_GM001145, NP_bin_1_GM000464